Organism: Saccharomyces cerevisiae S288C
Source: YMDB

## Proteins
Probable 1-acyl-sn-glycerol-3-phosphate acyltransferase (SLC1, YDL052C, P33333); Glycerol-3-phosphate O-acyltransferase 1 (GPT1, YBL011W, P32784); Glycerol-3-phosphate O-acyltransferase 2 (GPT2, YKR067W, P36148); Lysophospholipid acyltransferase (ALE1, YOR175C, Q08548); CDP-diacylglycerol--glycerol-3-phosphate 3-phosphatidyltransferase (PGS1, YCL004W, P25578); Phosphatidate cytidylyltransferase (CDS1, YBR029C, P38221); Cardiolipin synthase (CRD1, YDL142C, Q07560); Lipase 5 (TGL5, YOR081C, Q12043); Lipase 4 (TGL4, YKR089C, P36165); Phosphatidylglycerophosphatase GEP4, mitochondrial (GEP4, YHR100C, P38812); Taz1p (N1NWI7); Cld1p (N1P9W4); Mitochondrial distribution and morphology protein 35 (MDM35, YKL053C-A, O60200); Mitochondrial distribution and morphology protein 10 (MDM10, YAL010C, P18409); Maintenance of mitochondrial morphology protein 1 (MMM1, YLL006W, P41800); Mitochondrial distribution and morphology protein 34 (MDM34, YGL219C, P53083); Phosphatidate cytidylyltransferase, mitochondrial (TAM41, YGR046W, P53230); Protein UPS1, mitochondrial (UPS1, YLR193C, Q05776); Lysophosphatidic acid:oleoyl-CoA acyltransferase 1 (LOA1, YPR139C, Q06508); Mitochondrial distribution and morphology protein 12 (MDM12, YOL009C, Q92328)

## Metabolites
Coenzyme A; Glycerol 3-phosphate; Pyrophosphate; LPA(16:0/0:0); Cytidine triphosphate; Palmityl-CoA; Dihydroxyacetone phosphate; Cytidine monophosphate; NADPH; NADP; hexadec-2-enoyl-CoA; palmitoyl-CoA; hydron; water; phosphate; PA(16:0/16:1(9Z)); CL(16:1(11Z)/18:1(9Z)/18:1(11Z)/20:0); 1-MLCL(0:0/16:0/16:0/16:0); 2-MLCL(16:0/16:0/16:0/0:0); CDP-DG(16:1(11Z)/18:1(9Z)); CDP-DG(18:1(11Z)/20:0); PA(16:1(11Z)/18:1(9Z)); PGP(16:1(11Z)/18:1(9Z)); PG(16:1(11Z)/18:1(9Z)); Glycerone phosphate

## Reactions of these enzymes among the pathway's metabolites
1. PA(16:1(11Z)/18:1(9Z)) + Hydrogen Ion + Cytidine triphosphate => Pyrophosphate + CDP-DG(16:1(11Z)/18:1(9Z)); enzyme: Phosphatidate cytidylyltransferase (CDS1), Phosphatidate cytidylyltransferase, mitochondrial (TAM41)
2. CDP-DG(16:1(11Z)/18:1(9Z)) + Glycerol 3-phosphate => PGP(16:1(11Z)/18:1(9Z)) + Hydrogen Ion + Cytidine monophosphate; enzyme: CDP-diacylglycerol--glycerol-3-phosphate 3-phosphatidyltransferase (PGS1)
3. PGP(16:1(11Z)/18:1(9Z)) + Water => Phosphate + PG(16:1(11Z)/18:1(9Z)); enzyme: Phosphatidylglycerophosphatase GEP4, mitochondrial (GEP4)
4. PG(16:1(11Z)/18:1(9Z)) + CDP-DG(18:1(11Z)/20:0) => Cytidine monophosphate + Hydrogen Ion + CL(16:1(11Z)/18:1(9Z)/18:1(11Z)/20:0); enzyme: Cardiolipin synthase (CRD1)
5. CL(16:1(11Z)/18:1(9Z)/18:1(11Z)/20:0) => 1-MLCL(0:0/16:0/16:0/16:0); enzyme: Cld1p (N1P9W4)
6. 2-MLCL(16:0/16:0/16:0/0:0) => CL(16:1(11Z)/18:1(9Z)/18:1(11Z)/20:0); enzyme: Taz1p (N1NWI7)

Pathway: Cardiolipin Biosynthesis CL(16:1(11Z)/18:1(9Z)/18:1(11Z)/20:0) (PW012768)